Sulfur metabolism in an organism or community that the file does not name
Subsystem of core_model_RS (Subasree514/Flux_Simulations), a genome-scale metabolic model of an organism or community that the file does not name. It holds 7 reactions.

1. sulfhydryl radical
   OXYGEN-MOLECULE + Sulfhydryl Radical <-> H+ + sulfur dioxide anion radical  (cytoplasm)

2. hydrated sulfur dioxide
   H2O + sulfur dioxide <-> H+ + Bisulfite  (cytoplasm)

3. so3 reaction
   H+ + Sulfite <-> Bisulfite  (cytoplasm)

4. Trithionate thiosulfohydrolase
   H2O + trithionate <-> H+ + Sulfate + Thiosulfate  (cytoplasm)

5. Thiosulfate/3-mercaptopyruvate sulfurtransferase 2,Cytoplasmic, EC 2.8.1.1
   Thiosulfate + Hydrogen Cyanide -> 2 H+ + Sulfite + Thiocyanate  (cytoplasm)

6. Thiosulfate/3-mercaptopyruvate sulfurtransferase 1, Mitochondrial, EC 2.8.1.1
   Hydrogen Cyanide + Thiosulfate -> 2 H+ + Sulfite + Thiocyanate  (mitochondrion)

7. Thiosulfate sulfurtransferase 16, chloroplastic, EC 2.8.1.1
   Hydrogen Cyanide + Thiosulfate -> 2 H+ + Sulfite + Thiocyanate  (plastid)